One subsystem of Opt224308_1_SEED_model (taylor-oconnell/gapfilling_metabolic_networks), a genome-scale metabolic model of Bacillus subtilis subsp. subtilis str. 168: 4 reactions and 7 genes.
The model file names no subsystems; reactions are grouped by the subsystem or pathway that their identifiers have in BiGG, VMH, KEGG or MetaCyc, so a group may be only a fragment of its pathway.

reaction | equation | compartment | EC | gene rule | PMID
6-Amino-2-oxohexanoate cyclation | 2-Oxo-6-aminocaproate => delta1-Piperideine-2-carboxylate + H+ + H2O | cytosol | - | 0000000.0.peg.0 | -
Butanoyl-CoA:(acceptor) 2,3-oxidoreductase | H+ + Crotonyl-CoA + NADH => NAD + Butyryl-CoA | cytosol | 1.3.99.2 | 0000000.0.peg.2419 or 0000000.0.peg.3287 or 0000000.0.peg.3724 or 0000000.0.peg.452 | -
L-Lysine 2,3-aminomutase | L-Lysine <=> L-beta-Lysine | cytosol | 5.4.3.2 | 0000000.0.peg.1973 | -
L-Lysine carboxy-lyase | H+ + L-Lysine => CO2 + Cadaverine | cytosol | 4.1.1.18 | 0000000.0.peg.1465 | -

Genes: 0000000.0.peg.0, 0000000.0.peg.2419, 0000000.0.peg.3287, 0000000.0.peg.3724, 0000000.0.peg.452, 0000000.0.peg.1973, 0000000.0.peg.1465

Subsystem: Lysine degradation